Vitamin B6 metabolism - Acinetobacter sp. 2019-01-05
KEGG pathway aczq00750
Organism: Acinetobacter sp. 2019-01-05 (Prokaryotes > Bacteria > other Gammaproteobacteria > Acinetobacter)
Projected from a reference pathway through KEGG orthologs, so not all of it need apply to this organism.
Only part of this genome's gene assignments is listed here.
Class: Metabolism > Metabolism of cofactors and vitamins

Pyridoxal phosphate biosynthesis, erythrose-4P => pyridoxal-P (module M00124, partly present):
1) D-Erythrose 4-phosphate <=> 4-Phospho-D-erythronate. Reaction R01825.
2) 4-Phospho-D-erythronate <=> 2-Oxo-3-hydroxy-4-phosphobutanoate. Reaction R04210.
3) 2-Oxo-3-hydroxy-4-phosphobutanoate <=> O-Phospho-4-hydroxy-L-threonine. O-Phospho-4-hydroxy-L-threonine + 2-Oxoglutarate <=> 2-Oxo-3-hydroxy-4-phosphobutanoate + L-Glutamate (R05085, EC 2.6.1.52). Catalysed by phosphoserine aminotransferase: serC (SC192_04565).
4) O-Phospho-4-hydroxy-L-threonine => 2-Amino-3-oxo-4-phosphonooxybutyrate. O-Phospho-4-hydroxy-L-threonine + NAD+ <=> 2-Amino-3-oxo-4-phosphonooxybutyrate + NADH + H+ (R05681, EC 1.1.1.262). Catalysed by 4-hydroxythreonine-4-phosphate dehydrogenase: pdxA (SC192_02560).
5) 2-Amino-3-oxo-4-phosphonooxybutyrate => 3-Amino-2-oxopropyl phosphate. 2-Amino-3-oxo-4-phosphonooxybutyrate <=> 3-Amino-2-oxopropyl phosphate + CO2 (R07406, EC 1.1.1.262). Catalysed by 4-hydroxythreonine-4-phosphate dehydrogenase: pdxA.
6) 3-Amino-2-oxopropyl phosphate => Pyridoxine phosphate. Reaction R05838.
7) Pyridoxine phosphate => Pyridoxal phosphate. Pyridoxine phosphate + Oxygen <=> Hydrogen peroxide + Pyridoxal phosphate (R00278, EC 1.4.3.5). Catalysed by pyridoxamine 5'-phosphate oxidase: pdxH (SC192_00825).

Further reactions:
- O-Phospho-4-hydroxy-L-threonine => 4-Hydroxy-L-threonine. O-Phospho-4-hydroxy-L-threonine + H2O <=> 4-Hydroxy-L-threonine + Orthophosphate (R05086, EC 4.2.3.1). Catalysed by threonine synthase: thrC (SC192_17250).
- Pyridoxine <=> Pyridoxal. Pyridoxine + Oxygen <=> Pyridoxal + Hydrogen peroxide (R01711, EC 1.4.3.5). Catalysed by pyridoxamine 5'-phosphate oxidase: pdxH.
- Pyridoxamine phosphate => Pyridoxal phosphate. Pyridoxamine phosphate + H2O + Oxygen <=> Pyridoxal phosphate + Ammonia + Hydrogen peroxide (R00277, EC 1.4.3.5). Catalysed by pyridoxamine 5'-phosphate oxidase: pdxH.
- Pyridoxamine <=> Pyridoxal. Pyridoxamine + H2O + Oxygen <=> Pyridoxal + Ammonia + Hydrogen peroxide (R01710, EC 1.4.3.5). Catalysed by pyridoxamine 5'-phosphate oxidase: pdxH.
